525328.13 (emmamglass/bacterialvaginosis_interactions): Biosynthesis of unsaturated fatty acids
Organism: Lactobacillus iners DSM 13335
11 reactions and 2 genes.
The model file names no subsystems; reactions are grouped by the subsystem or pathway that their identifiers have in BiGG, VMH, KEGG or MetaCyc, so a group may be only a fragment of its pathway.
Gene identifiers with a prefix, such as mro:MROS_1987, appear to be sequence matches in KEGG and can belong to other species.

- 3-Oxostearoyl-CoA + NADPH + H+ <=> 3-Hydroxystearoyl-CoA + NADP in the cytosol. rxn07573 (EC 1.1.1.-), encoded by mro:MROS_1987.
- (5Z,8Z,11Z,14Z,17Z)-Icosapentaenoyl-CoA + H2O => Eicosapentaenoic acid + CoA + H+ in the cytosol. rxn11714 (EC 3.1.2.2), encoded by ptq:P700755_001462.
- 8,11,14-Icosatrienoyl-CoA + H2O => 8,11,14-Icosatrienoate + CoA + H+ in the cytosol. rxn11717 (EC 3.1.2.2), encoded by ptq:P700755_001462.
- Icosanoyl-CoA + H2O => Arachidic acid + CoA + H+ in the cytosol. Arachidoyl-Coa Hydrolase (EC 3.1.2.2), encoded by ptq:P700755_001462.
- Oleoyl-CoA + H2O => Oleate + CoA + H+ in the cytosol. Oleoyl-CoA hydrolase (EC 3.1.2.-, 3.1.2.2), encoded by ptq:P700755_001462.
- alpha-Linolenoyl-CoA + H2O => Linolenate + CoA + H+ in the cytosol. rxn11713 (EC 3.1.2.2), encoded by ptq:P700755_001462.
- strcoa + H2O => ocdca + CoA + H+ in the cytosol. Stearoyl-CoA hydrolase (EC 3.1.2.2), encoded by ptq:P700755_001462.
- (4Z,7Z,10Z,13Z,16Z,19Z)-Docosahexaenoyl-CoA + H2O => Docosahexaenoic acid + CoA + H+ in the cytosol. rxn11715 (EC 3.1.2.2), encoded by ptq:P700755_001462.
- Linoleoyl-CoA + H2O => Linoleate + CoA + H+ in the cytosol. LINOLEOYL-RXN (EC 3.1.2.-, 3.1.2.2), encoded by ptq:P700755_001462.
- gamma-Linolenoyl-CoA + H2O => Gamolenic acid + CoA + H+ in the cytosol. rxn11716 (EC 3.1.2.2), encoded by ptq:P700755_001462.
- Arachidonyl-CoA + H2O => Arachidonate + CoA + H+ in the cytosol. R08183 (EC 3.1.2.2), encoded by ptq:P700755_001462.

Genes: mro:MROS_1987, ptq:P700755_001462